A KEGG organism pathway
Organism: Providencia stuartii BE2467 (Prokaryotes > Bacteria > Enterobacteria > Providencia)
Genes are placed on KEGG's reference pathway by orthology. The organism may not use every step.
Only part of this genome's gene assignments is listed here.

[Reactions]
  di-trans,poly-cis-Undecaprenyl diphosphate => di-trans,poly-cis-Undecaprenyl phosphate. di-trans,poly-cis-Undecaprenyl diphosphate + H2O <=> di-trans,poly-cis-Undecaprenyl phosphate + Orthophosphate (R05627, EC 3.6.1.27). Catalysed by undecaprenyl-diphosphatase: BGK56_19185.
  UDP-N-acetyl-D-glucosamine + di-trans,poly-cis-Undecaprenyl phosphate => N-Acetyl-alpha-D-glucosaminyl-diphospho-ditrans,octacis-undecaprenol. UDP-N-acetyl-D-glucosamine + di-trans,poly-cis-Undecaprenyl phosphate <=> N-Acetyl-alpha-D-glucosaminyl-diphospho-ditrans,octacis-undecaprenol + UMP (R12859, EC 2.7.8.33). Catalysed by UDP-GlcNAc:undecaprenyl-phosphate/decaprenyl-phosphate GlcNAc-1-phosphate transferase: BGK56_14570.

Name of this pathway: Teichoic acid biosynthesis - Providencia stuartii BE2467
KEGG pathway psta00552
Class: Metabolism > Glycan biosynthesis and metabolism
